Vitamin B6 metabolism in Clostridioides difficile BJ08
Subsystem of 1224745.3 (emmamglass/PATHGENN), a genome-scale metabolic model of Clostridioides difficile BJ08. It holds 10 reactions and 4 genes.
The model file names no subsystems; reactions are grouped by the subsystem or pathway that their identifiers have in BiGG, VMH, KEGG or MetaCyc, so a group may be only a fragment of its pathway.
Gene identifiers with a prefix, such as cdc:CD196_1982, appear to be sequence matches in KEGG and can belong to other species.

1. O-Phospho-4-hydroxy-L-threonine phospho-lyase (adding water), EC 4.2.3.1
   4-(Phosphonooxy)-threonine + H2O → 4-Hydroxy-L-threonine + Phosphate  (cytosol)
   Genes: cdc:CD196_1982

2. Pyridoxine:oxygen oxidoreductase (deaminating), EC 1.1.3.12, 1.4.3.5
   Pyridoxol + O2 → Pyridoxal + H2O2  (cytosol)
   Genes: metz:METMT2_0748

3. Rxnbwi-11.D, EC 2.7.1.35
   ATP + Pyridoxal ⇌ ADP + Pyridoxal phosphate + H+  (cytosol)
   Genes: cdf:CD630_13530

4. Pyridoxamine:oxygen oxidoreductase (deaminating), EC 1.4.3.5
   PM + H2O + O2 → NH3 + H2O2 + Pyridoxal  (cytosol)
   Genes: metz:METMT2_0748

5. NAD-dependent threonine 4-phosphate dehydrogenase, EC 1.1.1.262
   NAD + 4-(Phosphonooxy)-threonine ⇌ 2-Amino-3-oxo-4-phosphonooxybutyrate + NADH + H+  (cytosol)
   Genes: rhj:HZY79_12550

6. rxn05116
   H+ + 2-Amino-3-oxo-4-phosphonooxybutyrate → 3-Amino-2-oxopropyl phosphate + CO2  (cytosol)
   Genes: rhj:HZY79_12550

7. 2.7.1.35 (Plastidal), EC 2.7.1.-
   ATP + Pyridoxol ⇌ ADP + H+ + Pyridoxine phosphate  (cytosol)
   Genes: cdf:CD630_13530

8. 1.4.3.5 (Plastidal)
   Pyridoxine phosphate + O2 → Pyridoxal phosphate + H2O2  (cytosol)
   Genes: metz:METMT2_0748

9. 2.7.1.35 (Plastidal)
   ATP + PM ⇌ ADP + H+ + Pyridoxamine phosphate  (cytosol)
   Genes: cdf:CD630_13530

10. 1.4.3.5 (Plastidal)
   Pyridoxamine phosphate + H2O + O2 → NH3 + Pyridoxal phosphate + H2O2  (cytosol)
   Genes: metz:METMT2_0748

Genes: cdc:CD196_1982, metz:METMT2_0748, rhj:HZY79_12550, cdf:CD630_13530